One subsystem of HS_578T (SysBioChalmers/EnzymeConstrained_humanModels), a genome-scale metabolic model of Homo sapiens: 48 reactions and 24 genes.

reaction | equation | compartment | EC | gene rule | PMID
HMR_1437 | acetoacetyl-CoA + acetyl-CoA + H2O -> CoA + H+ + HMG-CoA | cytosol | 2.3.3.10 | HMGCS1 | 7913309, 11087424, 11108725, 1358203, 7893153
HMR_1451 | (R)-5-diphosphomevalonate + ATP -> ADP + CO2 + isopentenyl-pPP + Pi | cytosol | 4.1.1.33 | MVD | 8626466, 11108725, 12121718, 12520181, 12736493, 12913254, 14972328, 15467276, 17180682, 9375384
HMR_1457 | dimethylallyl-PP + isopentenyl-pPP -> geranyl-PP + PPi | cytosol | 2.5.1.1, 2.5.1.10, 2.5.1.29 | GGPS1 or FDPS | 10026212, 9741684, 16684881, 11108725, 12121718, 17180682, 7295734, 8119922, 8188698
HMR_1460 | geranyl-PP + isopentenyl-pPP -> farnesyl-PP + PPi | cytosol | 2.5.1.1, 2.5.1.10, 2.5.1.29 | GGPS1 or FDPS | 10026212, 9741684, 16684881, 11108725, 12121718, 17180682, 7295734, 8119922, 8188698
HMR_1570 | H+ + NADPH + zymosterol -> cholestenol + NADP+ | cytosol | 1.3.1.72 | DHCR24 | 12162789, 9291139, 9638657
HMR_1577 | HMG-CoA -> acetoacetate + acetyl-CoA | mitochondria | 4.1.3.4 | HMGCL | 8440722, 164460
HMR_1576 | acetoacetate + ATP + CoA -> acetoacetyl-CoA + AMP + PPi | mitochondria | 6.2.1.16 | AACS | 4073493
HMR_3105 | acetoacetyl-CoA + CoA <-> 2 acetyl-CoA | peroxisome | 2.3.1.9 | ACAT2 | 10064897, 10806397, 1121274, 11330060, 15733928, 1679347, 16927236, 17236799, 1735445, 1979337, 3194209, 6131897, 6378901, 7911016, 8241273
HMR_4630 | 2 H+ + HMG-CoA + 2 NADPH -> (R)-mevalonate + CoA + 2 NADP+ | peroxisome | 1.1.1.34 | HMGCR | 10698924, 11108725, 12454262, 3745272, 3883347
Mevalonate Kinase (ATP) | (R)-mevalonate + ATP -> ADP + H+ + (R)-5-phosphomevalonate | peroxisome | 2.7.1.36 | MVK | 11111079
Phosphomevalonate Kinase | ATP + (R)-5-phosphomevalonate -> ADP + (R)-5-diphosphomevalonate | peroxisome | 2.7.4.2 | PMVK | 11111079
Diphosphomevalonate Decarboxylase | ATP + (R)-5-diphosphomevalonate -> ADP + CO2 + isopentenyl-pPP + Pi | peroxisome | 4.1.1.33 | MVD | 8188698
Dimethylallyltranstransferase | isopentenyl-pPP + dimethylallyl-PP -> PPi + geranyl-PP | peroxisome | 2.5.1.1 | FDPS | 8188698
Geranyltranstransferase | isopentenyl-pPP + geranyl-PP -> PPi + farnesyl-PP | peroxisome | 2.5.1.10 | FDPS | 8188698
Isopentenyl-Diphosphate D-Isomerase | isopentenyl-pPP <-> dimethylallyl-PP | peroxisome | 5.3.3.2 | IDI1 | 11111079
Hydroxymethylglutaryl Coenzyme A Lyase | HMG-CoA -> acetyl-CoA + acetoacetate | peroxisome | 4.1.3.4 | HMGCL | 11111079
Squalene Synthase | H+ + NADPH + 2 farnesyl-PP -> NADP+ + 2 PPi + squalene | endoplasmic reticulum | 2.5.1.21 | FDFT1 | 1318747
Squalene Epoxidase, Endoplasmic Reticular (NADP) | H+ + NADPH + O2 + squalene -> H2O + NADP+ + squalene 2,3-oxide | endoplasmic reticulum | 1.14.99.7 | SQLE | 1964954
Lanosterol Synthase | squalene 2,3-oxide -> lanosterol | endoplasmic reticulum | 5.4.99.7 | LSS | 17925399, 17925400, 18830876, 18830877
Lanosterol, NADPH:Oxygen Oxidoreductase (14-Methyl Cleaving) | 2 H+ + 3 NADPH + 3 O2 + lanosterol -> formate + 4 H2O + 3 NADP+ + 4,4-dimethyl-5alpha-cholesta-8,14,24-trien-3beta-ol | endoplasmic reticulum | 1.14.13.70 | CYP51A1 | 11969204, 7946524
C-14 Sterol Reductase | H+ + NADPH + 4,4-dimethyl-5alpha-cholesta-8,14,24-trien-3beta-ol -> NADP+ + 14-demethyllanosterol | endoplasmic reticulum | 1.3.1.70 | TM7SF2 | 16784888
C-4 Sterol Methyl Oxidase (4, 4-Dimethylzymosterol) | 3 H+ + 3 NADPH + 3 O2 + 14-demethyllanosterol -> 4 H2O + 3 NADP+ + 4alpha-carboxy-4beta-methyl-5alpha-cholesta-8,24-dien-3beta-ol | endoplasmic reticulum | 4.2.1.17 | MSMO1 | -
C-3 Sterol Dehydrogenase (4-Methylzymosterol) | NADP+ + 4alpha-carboxy-4beta-methyl-5alpha-cholesta-8,24-dien-3beta-ol -> CO2 + H+ + NADPH + 3-keto-4-methylzymosterol | endoplasmic reticulum | - | NSDHL | 10710235, 14506130
C-4 Methyl Sterol Oxidase | NADP+ + O2 + 3-keto-4-methylzymosterol -> CO2 + H+ + NADPH + Zymosterol Intermediate 2 | endoplasmic reticulum | - | NSDHL | -
C-3 Sterol Keto Reductase (Zymosterol) | H+ + NADPH + Zymosterol Intermediate 2 -> NADP+ + zymosterol | endoplasmic reticulum | 4.2.1.17 | HSD17B4 | 12829805
3-Beta-Hydroxysteroid-Delta (8), Delta (7)-Isomerase | zymosterol -> 5alpha-cholesta-7,24-dien-3beta-ol | endoplasmic reticulum | 5.3.3.5 | EBP | 10391219
Lathosterol Oxidase | H+ + NADPH + O2 + 5alpha-cholesta-7,24-dien-3beta-ol -> 2 H2O + NADP+ + 7-dehydrodesmosterol | endoplasmic reticulum | 1.3.3.2 | SC5D | 10344195
7-Dehydrocholesterol Reductase | H+ + NADPH + 7-dehydrodesmosterol -> NADP+ + desmosterol | endoplasmic reticulum | 1.3.1.21 | DHCR7 | 9465114
24-Dehydrocholesterol Reductase [Precursor] | FADH2 + desmosterol -> cholesterol + FAD | endoplasmic reticulum | 2.3.1.42 | DHCR24 | 17984220, 19520779, 19520780
Desmosterol Reductase | H+ + NADPH + desmosterol -> cholesterol + NADP+ | endoplasmic reticulum | - | DHCR24 | 17015489, 18216769, 6833883, 11229876
Lanosterol D24-Reductase | NADP+ + lathosterol <-> H+ + NADPH + 5alpha-cholesta-7,24-dien-3beta-ol | endoplasmic reticulum | 1.3.1.72 | DHCR24 | 7946524
Delta24-Sterol Reductase | H+ + NADPH + zymosterol <-> NADP+ + cholestenol | endoplasmic reticulum | 1.3.1.72 | DHCR24 | 12162789, 9291139, 9638657
3-Beta-Hydroxysteroid-Delta (8), Delta (7)-Isomerase | cholestenol -> lathosterol | endoplasmic reticulum | 5.3.3.5 | EBP | 10391219
Lathosterol Oxidase | H+ + NADPH + O2 + lathosterol -> 2 H2O + NADP+ + provitamin D3 | endoplasmic reticulum | 1.3.3.2 | SC5D | 10344195
7-Dehydrocholesterol Reductase | H+ + NADPH + provitamin D3 -> cholesterol + NADP+ | endoplasmic reticulum | 1.3.1.21 | DHCR7 | 15670717
5Alpha-Cholest-7-En-3Beta-Ol Delta7-Delta8-Isomerase | lathosterol <-> cholestenol | endoplasmic reticulum | 5.3.3.5 | EBP | 12133002, 4475632, 5810070
C-4 Methyl Sterol Oxidase | NAD+ + O2 + 3-keto-4-methylzymosterol -> CO2 + H+ + NADH + Zymosterol Intermediate 2 | endoplasmic reticulum | - | MSMO1 or NSDHL | -
C-3 Sterol Dehydrogenase (4-Methylzymosterol) | NAD+ + 4alpha-carboxy-4beta-methyl-5alpha-cholesta-8,24-dien-3beta-ol -> CO2 + H+ + NADH + 3-keto-4-methylzymosterol | endoplasmic reticulum | 5.3.3.1 | NSDHL | 12829805
4, 4-Dimethyl-5A-Cholesta-8, 24-Dien-3B-Ol:NADP+ D14-Oxidoreductase | NADP+ + 14-demethyllanosterol <-> H+ + NADPH + 4,4-dimethyl-5alpha-cholesta-8,14,24-trien-3beta-ol | endoplasmic reticulum | 1.3.1.70 | TM7SF2 | 11969204, 7946524
Presqualene Diphosphate:Farnesyl-Diphosphate Farnesyltransferase | H+ + NADPH + presqualene-PP <-> NADP+ + PPi + squalene | endoplasmic reticulum | 2.5.1.21 | FDFT1 | 10449533, 1527001, 7864626, 8509416
Farnesyl-Diphosphate:Farnesyl-Diphosphate Farnesyltransferase | 2 farnesyl-PP <-> PPi + presqualene-PP | endoplasmic reticulum | 2.5.1.21 | FDFT1 | 11108725, 1527001, 17180682, 7864626, 8509416
Delta14-Sterol Reductase | H+ + NADPH + 4,4-Dimethylcholesta-8(9),14-Dien-3Beta-Ol <-> 4,4-dimethyl-5alpha-cholesta-8-en-3-beta-ol + NADP+ | cytosol | 1.3.1.70 | TM7SF2 | 11111101
Hydrolysis of 1-Gamma-Linolenoyl-Cholesterol, Cholesterol-Ester (18:3, Delta 6, 9, 12) | H2O + 1-Gamma-Linolenoyl-Cholesterol, Cholesterol-Ester (18:3, Delta 6, 9, 12) -> cholesterol + gamma-linolenate + H+ | lysosome | 3.1.1.13 | LIPA | 377822
Hydrolysis of 1-Linoleoyl-Cholesterol, Cholesterol-Ester (18:2, Delta 9, 12) | H2O + 1-Linoleoyl-Cholesterol, Cholesterol-Ester (18:2, Delta 9, 12) -> cholesterol + H+ + linoleate | lysosome | 3.1.1.13 | LIPA | 377822
Hydrolysis of 1-Vaccenoyl-Cholesterol, Cholesterol-Ester (18:1, Delta 11) | H2O + 1-Vaccenoyl-Cholesterol, Cholesterol-Ester (18:1, Delta 11) -> cholesterol + cis-vaccenic acid + H+ | lysosome | 3.1.1.13 | LIPA | 377822
Hydrolysis of 1-Timnodnoyl-Cholesterol, Cholesterol-Ester (20:5, Delta 5, 8, 11, 14, 17) | H2O + 1-Timnodnoyl-Cholesterol, Cholesterol-Ester (20:5, Delta 5,8,11,14,17) -> cholesterol + EPA + H+ | lysosome | 3.1.1.13 | LIPA | 377822
Hydrolysis of Cholesteryl Arachidonate, Cholesterol-Ester (20:4, Delta 5, 8, 11, 14) | H2O + Cholesteryl Arachidonate, Cholesterol-Ester (20:4, Delta 5,8,11,14) -> arachidonate + cholesterol + H+ | lysosome | 3.1.1.13 | LIPA | 377822
Hydrolysis of Cholesteryl Docosahexanoate, Cholesterol-Ester (22:6, Delta 4, 7, 10, 13, 16, 19) | H2O + Cholesteryl Docosahexanoate, Cholesterol-Ester (22:6, Delta 4,7,10,13,16,19) -> cholesterol + DHA + H+ | lysosome | 3.1.1.13 | LIPA | 377822

Genes: HMGCS1, MVD, GGPS1, FDPS, DHCR24, AACS, HMGCL, ACAT2, HMGCR, TM7SF2, NSDHL, HSD17B4, MSMO1, DHCR7, EBP, IDI1, LSS, SC5D, MVK, PMVK, SQLE, FDFT1, CYP51A1, LIPA

Subsystem: Cholesterol metabolism